Lactobacillus paracasei NRIC 0644 (Tjmoutinho/Lactobacillus): Starch and sucrose metabolism
Organism: Lacticaseibacillus paracasei NRIC 0644
11 reactions and 22 genes.
The model file names no subsystems; reactions are grouped by the subsystem or pathway that their identifiers have in BiGG, VMH, KEGG or MetaCyc, so a group may be only a fragment of its pathway.

reaction | equation | compartment | EC | gene rule | PMID
rxn00695_c: ATP:alpha-D-glucose-1-phosphate adenylyltransferase | ATP + Glucose-1-phosphate <-> PPi + ADPglucose | cytosol | 2.7.7.27 | 1435038_._3_._peg_._3579 and 1435038_._3_._peg_._3580 | -
rxn01966_c: alpha,alpha-Trehalose:orthophosphate beta-D-glucosyltransferase | Phosphate + TRHL <-> D-Glucose + beta-D-Glucose 1-phosphate | cytosol | 2.4.1.64 | 1435038_._3_._peg_._3056 | -
rxn01132_c: Maltose:phosphate 1-beta-D-glucosyltransferase | Phosphate + Maltose <-> D-Glucose + beta-D-Glucose 1-phosphate | cytosol | 2.4.1.8 | 1435038_._3_._peg_._3056 | -
rxn00606_c: alpha,alpha-Trehalose-6-phosphate phosphoglucohydrolase | H2O + Trehalose 6-phosphate <-> D-Glucose + D-glucose-6-phosphate | cytosol | 3.2.1.122, 3.2.1.93 | 1435038_._3_._peg_._1066 or 1435038_._3_._peg_._1165 or 1435038_._3_._peg_._670 or 1435038_._3_._peg_._873 or 1435038_._3_._peg_._879 | -
rxn05746_c: Maltodextrin glucosidase (maltotriose) | H2O + Amylotriose <-> D-Glucose + Maltose | cytosol | 2.4.1.8, 3.2.1.20 | 1435038_._3_._peg_._1917 or 1435038_._3_._peg_._3054 | -
rxn00022_c: maltose glucohydrolase | H2O + Maltose -> 2 D-Glucose | cytosol | 3.2.1.20 | (1435038_._3_._peg_._1917 or 1435038_._3_._peg_._3054) or (1435038_._3_._peg_._1064 or 1435038_._3_._peg_._685) or (1435038_._3_._peg_._1947 or 1435038_._3_._peg_._3464) | -
rxn01967_c: beta-D-Glucose 1-phosphate 1,6-phosphomutase | beta-D-Glucose 1-phosphate <-> beta-D-Glucose 6-phosphate | cytosol | 5.4.2.6 | 1435038_._3_._peg_._3057 or 1435038_._3_._peg_._3057 | -
rxn00020_c: cellobiose glucohydrolase | H2O + CELB -> 2 beta-D-Glucose | cytosol | 3.2.1.21 | 1435038_._3_._peg_._1226 or 1435038_._3_._peg_._4286 or 1435038_._3_._peg_._460 or 1435038_._3_._peg_._990 | -
rxn01215_c: 3-phospho-D-glyceroyl-phosphate:alpha-D-glucose-1-phosphate 6-phosphotransferase | H+ + Glucose-1-phosphate + 1,3-Bisphospho-D-glycerate <-> 3-Phosphoglycerate + alpha-D-glucose-1,6-biphosphate | cytosol | 2.7.1.106 | 1435038_._3_._peg_._2581 or 1435038_._3_._peg_._626 | -
rxn00607_c: Maltose-6'-phosphate 6-phosphoglucohydrolase | H2O + maltose-6-phosphate -> D-Glucose + D-glucose-6-phosphate | cytosol | 3.2.1.122 | 1435038_._3_._peg_._1905 | -
rxn00222_c: cellobiose glucohydrolase | H2O + CELB -> 2 D-Glucose | cytosol | 3.2.1.21, 3.2.1.74 | 1435038_._3_._peg_._1226 or 1435038_._3_._peg_._4286 or 1435038_._3_._peg_._460 or 1435038_._3_._peg_._990 | -

Genes: 1435038_._3_._peg_._1917, 1435038_._3_._peg_._3054, 1435038_._3_._peg_._1064, 1435038_._3_._peg_._685, 1435038_._3_._peg_._1947, 1435038_._3_._peg_._3464, 1435038_._3_._peg_._3579, 1435038_._3_._peg_._3580, 1435038_._3_._peg_._3056, 1435038_._3_._peg_._1226, 1435038_._3_._peg_._4286, 1435038_._3_._peg_._460, 1435038_._3_._peg_._990, 1435038_._3_._peg_._2581, 1435038_._3_._peg_._626, 1435038_._3_._peg_._3057, 1435038_._3_._peg_._1066, 1435038_._3_._peg_._1165, 1435038_._3_._peg_._670, 1435038_._3_._peg_._873, 1435038_._3_._peg_._879, 1435038_._3_._peg_._1905